Vitamin B12 metabolism in Staphylococcus aureus M1451
Subsystem of AGORA2 Staphylococcus aureus M1451, a genome-scale metabolic model of Staphylococcus aureus M1451, version 2.01. It holds 11 reactions and 3 genes.

1. Cobinamide adenyltransferase, EC 2.5.1.17
   ATP + Cobinamide + proton ⇌ Adenosyl cobinamide + triphosphate(5-)  (cytosol)

2. Adenosyl cobinamide kinase, EC 2.7.1.156
   Adenosyl cobinamide + ATP → Adenosyl cobinamide phosphate + ADP + proton  (cytosol)

3. Adenosyl cobinamide phosphate guanyltransferase, EC 2.7.1.156
   Adenosyl cobinamide phosphate + GTP + proton → Adenosine-GDP-cobinamide + Diphosphate  (cytosol)

4. Adenosylcobalamin 5-phosphate synthase, EC 3.1.3.73
   Adenosine-GDP-cobinamide + N1-(alpha-D-ribosyl)-5,6-dimethylbenzimidazole → Adenosylcobalamin + GMP + proton  (cytosol)

5. cob(I)alamin adenosyltransferase, EC 2.5.1.17
   ATP + Cob(I)alamin + proton ⇌ Adenosylcobalamin + triphosphate(5-)  (cytosol)

6. Oxygen Independent coproporphyrinogen-III oxidase, EC 1.3.99.22
   2 S-Adenosyl-L-methionine + Coproporphyrinogen III → 2 Carbon dioxide + 2 5-Deoxyadenosine + 2 L-methionine + Protoporphyrinogen IX  (cytosol)

7. alpha-ribazole 5-phosphate phosphatase, EC 3.1.3.-
   N1-(5-Phospho-alpha-D-ribosyl)-5,6-dimethylbenzimidazole + Water → hydrogenphosphate + N1-(alpha-D-ribosyl)-5,6-dimethylbenzimidazole  (cytosol)

8. S adenosyl L methionine uroporphyrinogen III C methyltransferase
   S-Adenosyl-L-methionine + Uroporphyrinogen III ⇌ S-Adenosyl-L-homocysteine + proton + Precorrin 1  (cytosol)
   Genes: U97_RS15825

9. S adenosyl L methionine precorrin 1 C methyltransferase
   S-Adenosyl-L-methionine + Precorrin 1 ⇌ S-Adenosyl-L-homocysteine + dihydrosirohydrochlorin  (cytosol)
   Genes: U97_RS15825

10. sirohydrochlorin dehydrogenase (NAD), EC 1.3.1.76, 2.1.1.107
   dihydrosirohydrochlorin + Nicotinamide adenine dinucleotide → proton + Nicotinamide adenine dinucleotide - reduced + sirohydrochlorin  (cytosol)
   Genes: 1158494.3.2334_2.peg or 1158494.3.2550_1.peg

11. sirohydrochlorin ferrochelatase, EC 2.1.1.107, 1.3.1.76, 4.99.1.4
   Fe2+ + sirohydrochlorin → 3 proton + Siroheme  (cytosol)

Genes: U97_RS15825, 1158494.3.2334_2.peg, 1158494.3.2550_1.peg